blankName (QuantitativeBiology/ai-hackathon-humangem): Glycine, serine and threonine metabolism
Organism: Homo sapiens
63 reactions and 59 genes.

- ATP + glycerate -> 3-phospho-D-glycerate + ADP + H+ in the cytosol. ATP:(R)-glycerate 3-phosphotransferase (EC 2.7.1.31), encoded by GLYCTK. PMID 16753811, 216417, 2537226, 6252205. Rhea 23517, 23516; KEGG R01514; MetaNetX MNXR100328.
- 3-phospho-D-glycerate + NAD+ <-> 3-phosphonooxypyruvate + H+ + NADH in the cytosol. 3-Phospho-D-glycerate:NAD+ 2-oxidoreductase (EC 1.1.1.95), encoded by PHGDH or UBAC2. PMID 14645240. Rhea 12641; KEGG R01513; MetaNetX MNXR102527.
- 3-phosphonooxypyruvate + glutamate <-> 3-phosphoserine + AKG in the cytosol. 3-Phosphoserine:2-oxoglutarate aminotransferase (EC 2.6.1.52), encoded by PSAT1. PMID 12633500, 6089514. Rhea 14329; KEGG R04173; MetaNetX MNXR103225.
- 3-phosphoserine + H2O -> Pi + serine in the cytosol. O-phospho-L-serine phosphohydrolase (EC 3.1.3.3), encoded by VPS29 or PSPH. PMID 4307821. Rhea 21208; KEGG R00582; MetaNetX MNXR103260.
- serine + THF <-> 5,10-methylene-THF + glycine + H2O in the cytosol. 5,10-Methylenetetrahydrofolate:glycine hydroxymethyltransferase (EC 2.1.2.1), encoded by SHMT1. PMID 10762066, 6821365, 8505317. Rhea 15484, 15481; KEGG R00945; MetaNetX MNXR100142.
- glycine + SAM -> H+ + SAH + sarcosine in the cytosol. S-Adenosyl-L-methionine:glycine N-methyltransferase (EC 2.1.1.20), encoded by GNMT. PMID 9597750. Rhea 19938, 19937; KEGG R00367; MetaNetX MNXR100391.
- formaldehyde + H+ + NADPH + sarcosine <-> dimethylglycine + H2O + NADP+ in the cytosol. N,N-dimethylglycine,5,6,7,8-tetrahydrofolate:electron-transferflavoprotein oxidoreductase (demethylating,5,10-methylenetetrahydrofolate-forming) (EC 1.5.8.4), encoded by PDPR or DMGDH. Rhea 52856; KEGG R01565; MetaNetX MNXR107055.
- arginine + glycine <-> guanidinoacetate + ornithine in the cytosol. L-Arginine:glycine amidinotransferase (EC 2.1.4.1), encoded by GATM. PMID 15465786, 9148748. Rhea 13201; KEGG R00565; MetaNetX MNXR106585.
- glycine + hexanoyl-CoA -> CoA + H+ + Hexanoyl-Glycine in the cytosol. Formation of Hexanoyl-Glycine (EC 2.3.1.13), encoded by GLYAT. PMID 500826, 8283379, 22133302, 8725270.
- glycine + Suberyl Coenzyme A -> CoA + H+ + Suberyl-Glycine in the cytosol. Formation of Suberyl-Glycine (EC 2.3.1.13), encoded by GLYAT. PMID 2775902, 947635.
- serine -> H+ + NH3 + pyruvate in the cytosol. L-serine ammonia-lyase (EC 4.3.1.17, 4.3.1.19), encoded by SDS or SDSL or SRR. PMID 4433562. Rhea 19169; KEGG R00220; MetaNetX MNXR104339.
- pyruvate + serine -> alanine + hydroxypyruvate in the cytosol. L-Serine:pyruvate aminotransferase (EC 2.6.1.51), encoded by AGXT. PMID 10347152, 6469715. Rhea 22852; KEGG R00585; MetaNetX MNXR104504.
- H2O + N-acetyl-L-alanine <-> acetate + alanine in the cytosol. MAR04199 (EC 3.5.1.14), encoded by ACY1. PMID 9518469. MetaNetX MNXR103710.
- alanine + GSH <-> cys-gly + gamma-L-glutamyl-L-alanine in the cytosol. MAR04937 (EC 2.3.2.2), encoded by GGT5 or GGT1 or GGTLC2 or GGT7 or GGT6 or GGTLC3. PMID 7892271, 7892271, 7892271, 7892271, 7892271, 7892271, 7892271, 7892271, 7892271, 7892271. MetaNetX MNXR103513.
- hydroxypyruvate -> 2-hydroxy-3-oxopropanoate in the cytosol. hydroxypyruvate aldose-ketose-isomerase (EC 5.3.1.22), encoded by HYI. Rhea 11953, 11952; KEGG R01394; MetaNetX MNXR100692.
- serine -> dehydroalanine + H2O in the cytosol. L-serine hydro-lyase (EC 4.3.1.17, 4.3.1.19), encoded by SDS or SDSL or SRR. PMID 4433562. Rhea 40663; KEGG R00590; MetaNetX MNXR104344.
- dehydroalanine + H2O -> H+ + NH3 + pyruvate in the cytosol. 2-aminoacrylate aminohydrolase (EC 4.3.1.17, 4.3.1.19), encoded by SDS or SDSL or SRR. PMID 15618015, 4156834. KEGG R08698; MetaNetX MNXR94778.
- ATP + glycerate -> 3-phospho-D-glycerate + ADP + H+ in the mitochondria. ATP:(R)-glycerate 3-phosphotransferase (EC 2.7.1.31), encoded by GLYCTK. PMID 16753811, 216417, 2537226, 6252205. Rhea 23517, 23516; KEGG R01514; MetaNetX MNXR100328.
- CoA + H+ + isobutyrylglycine <-> glycine + isobutyryl-CoA in the mitochondria. MAR03750 (EC 2.3.1.13), encoded by GLYAT or GLYATL2 or GLYATL1. PMID 3707752. MetaNetX MNXR103672.
- CoA + H+ + isovalerylglycine <-> glycine + isovaleryl-CoA in the mitochondria. MAR03771 (EC 2.3.1.13), encoded by GLYAT or GLYATL2 or GLYATL1. PMID 3707752. MetaNetX MNXR103670.
- 3-methylcrotonoylglycine + CoA + H+ <-> 3-methylcrotonyl-CoA + glycine in the mitochondria. MAR03772 (EC 2.3.1.13), encoded by GLYAT or GLYATL2 or GLYATL1. PMID 657530, 11406611. MetaNetX MNXR103609.
- 3-methylcrotonyl-CoA + FADH2 <-> FAD + isovaleryl-CoA in the mitochondria. 3-methylbutanoyl-CoA:electron-transfer flavoprotein 2,3-oxidoreductase (EC 1.3.8.4, 1.3.8.5), encoded by IVD or ACADSB. PMID 3597357, 9214289. KEGG R04095; MetaNetX MNXR95318.
- 2-methylbutyryl-CoA + glycine <-> 2-methylbutyrylglycine + CoA + H+ in the mitochondria. MAR03782 (EC 2.3.1.13), encoded by GLYAT or GLYATL2 or GLYATL1. PMID 3707752. MetaNetX MNXR103671.
- CoA + L-2-amino-3-oxobutanoic acid <-> acetyl-CoA + glycine in the mitochondria. Acetyl-CoA:glycine C-acetyltransferase (EC 2.3.1.29), encoded by GCAT. Rhea 20739, 20736; KEGG R00371; MetaNetX MNXR100313.
- CoA + H+ + N-acetyl-L-alanine <-> acetyl-CoA + alanine in the mitochondria. MAR03794 (EC 2.3.1.1), encoded by NAGS. PMID 12594532, 12459178. MetaNetX MNXR103592.
- acetyl-CoA + glycine -> CoA + H+ + Acetyl-Glycine in the mitochondria. Acetylation of Glycine, no gene assigned. PMID 24816252.
- acetyl-CoA + threonine -> CoA + H+ + Acetyl-Threonine in the mitochondria. Acetylation of Threonine, no gene assigned. PMID 24816252.
- acetyl-CoA + homoserine -> CoA + H+ + Acetylhomoserine in the mitochondria. Acetylation of Homoserine, no gene assigned. PMID 24816252.
- alanine + glyoxalate -> glycine + pyruvate in the mitochondria. L-Alanine:glyoxylate aminotransferase (EC 2.6.1.44), encoded by AGXT2 or AGXT. Rhea 24248; KEGG R00369; MetaNetX MNXR95618.
- 2-amino-3-oxoadipate + CoA <-> glycine + succinyl-CoA in the mitochondria. MAR03939 (EC 2.3.1.37), encoded by ALAS1 or ALAS2 or CPNE7. PMID 7592562. KEGG R00831.
- glycine + H+ + succinyl-CoA -> 5-aminolevulinate + CO2 + CoA in the mitochondria. succinyl-CoA:glycine C-succinyltransferase (decarboxylating) (EC 2.3.1.37), encoded by ALAS1 or ALAS2 or CPNE7. PMID 7592562. Rhea 12922, 12921; KEGG R00830; MetaNetX MNXR95695.
- 5,10-methylene-THF + glycine + H2O <-> serine + THF in the mitochondria. 5,10-Methylenetetrahydrofolate:glycine hydroxymethyltransferase (EC 2.1.2.1), encoded by SHMT2. PMID 10762066, 6821365, 8505317. Rhea 15484, 15481; KEGG R00945; MetaNetX MNXR100142.
- S-aminomethyldihydrolipoamide [mitochondria] + THF [mitochondria] -> [protein]-N6-(dihydrolipoyl)lysine [cytosol] + 5,10-methylene-THF [mitochondria] + H+ [mitochondria] + NH3 [mitochondria]. MAR08434 (EC 1.8.1.4, 2.1.2.10), encoded by GCSH and AMT. PMID 24798336. Rhea 16945; MetaNetX MNXR100067.
- [protein]-N6-(lipoyl)lysine [cytosol] + glycine [mitochondria] + H+ [mitochondria] -> CO2 [mitochondria] + S-aminomethyldihydrolipoamide [mitochondria]. MAR08433 (EC 1.8.1.4, 2.1.2.10), encoded by GCSH and GLDC. PMID 24798336. Rhea 24304; MetaNetX MNXR100066.
- glycine + propanoyl-CoA <-> CoA + H+ + Propionyl-Glycine in the mitochondria. Formation of Propionyl-Glycine (EC 2.3.1.13), encoded by GLYAT. https://www.springer.com/gp/book/9789400957800
- glycine + tiglyl-CoA <-> CoA + H+ + Tiglyl Glycine in the mitochondria. Formation of Tiglylglycine (EC 2.3.1.13), encoded by GLYAT. https://www.springer.com/gp/book/9789400957800
- FADH2 + methacrylyl-CoA <-> FAD + isobutyryl-CoA in the mitochondria. MAR03752 (EC 1.3.8.5, 1.3.8.1, 1.3.99.12), encoded by ACADS or ACADSB. PMID 12855692, 6401712, 6874697, 3597357. KEGG R02660.
- 2-methylbutyryl-CoA + FAD <-> FADH2 + tiglyl-CoA in the mitochondria. MAR03784 (EC 1.3.8.5, 1.3.8.1, 1.3.99.12), encoded by ACADS or ACADSB. PMID 6401712. KEGG R03172; MetaNetX MNXR108000.
- FAD + H2O + sarcosine -> FADH2 + formaldehyde + glycine in the peroxisome. sarcosine:oxygen oxidoreductase (demethylating) (EC 1.5.3.1, 1.5.99.1), encoded by SARDH or PIPOX. Rhea 13314, 13313; KEGG R00610.
- FAD + glycine + H2O -> FADH2 + glyoxalate + H+ + NH3 in the peroxisome. glycine:oxygen oxidoreductase (deaminating) (EC 1.4.3.3), encoded by DAO. Rhea 11532; KEGG R00366; MetaNetX MNXR100352.
- alanine + glyoxalate -> glycine + pyruvate in the peroxisome. L-Alanine:glyoxylate aminotransferase (EC 2.6.1.44), encoded by AGXT. Rhea 24248; KEGG R00369; MetaNetX MNXR95618.
- pyruvate + serine -> alanine + hydroxypyruvate in the peroxisome. L-Serine:pyruvate aminotransferase (EC 2.6.1.51), encoded by AGXT. Rhea 22852; KEGG R00585; MetaNetX MNXR104504.
- aminoacetone + H2O + O2 -> H+ + H2O2 + methylglyoxal + NH3 in the cytosol. aminoacetone:oxygen oxidoreductase(deaminating) (EC 1.4.3.21), encoded by AOC3. Rhea 28186; KEGG R02529; MetaNetX MNXR95149.
- H+ + methylglyoxal + NADH -> D-lactaldehyde + NAD+ in the cytosol. (R)-Lactaldehyde:NAD+ oxidoreductase (EC 1.1.1.79, 1.1.1.81), encoded by GRHPR. Rhea 24528; KEGG R02527; MetaNetX MNXR101008.
- H+ + L-2-amino-3-oxobutanoic acid -> aminoacetone + CO2 in the mitochondria. MAR03860, no gene assigned. Rhea 25653; KEGG R03758; MetaNetX MNXR95851.
- ATP + creatine <-> ADP + creatine-phosphate + H+ in the cytosol. MAR04584 (EC 2.7.3.2), encoded by CKM or CKMT2 or CKB or CKMT1A or CKMT1B.
- choline + NAD+ -> betaine_aldehyde + H+ + NADH in the cytosol. MAR04696 (EC 1.1.99.1), encoded by CHDH. Rhea 33051; KEGG R08557; MetaNetX MNXR96697.
- betaine_aldehyde + H2O + NAD+ -> betaine + 2 H+ + NADH in the cytosol. p-cumic alcohol:NAD+ oxidoreductase (EC 1.2.1.8), encoded by ALDH7A1. PMID 10505788, 7646513. Rhea 15305; KEGG R02565; MetaNetX MNXR96237.
- betaine + homocysteine -> dimethylglycine + methionine in the cytosol. Trimethylaminoacetate:L-homosysteine S-methyltransferase (EC 2.1.1.5), encoded by BHMT2 or BHMT. Rhea 22336; KEGG R02821; MetaNetX MNXR96250.
- betaine_aldehyde + H2O + NADP+ -> betaine + 2 H+ + NADPH in the cytosol. p-Cumic alcohol:NADP+ oxidoreductase (EC 1.2.1.8), encoded by ALDH7A1. PMID 10505788, 7646513. Rhea 30067; KEGG R02566; MetaNetX MNXR96238.
- H+ + lipoamide + NADH <-> dihydrolipoamide + NAD+ in the mitochondria. Dihydrolipoamide:NAD+ oxidoreductase (EC 1.8.1.4, 2.1.2.10), encoded by DLD. PMID 2643922. Rhea 33059; KEGG R01698; MetaNetX MNXR100066.
- dimethylglycine + FAD + H2O -> FADH2 + formaldehyde + sarcosine in the mitochondria. MAR08439 (EC 1.5.8.4), encoded by DMGDH. MetaNetX MNXR97521.
- choline + FAD -> betaine_aldehyde + FADH2 in the mitochondria. MAR08441 (EC 1.1.99.1), encoded by CHDH. MetaNetX MNXR96702.
- betaine_aldehyde + H2O + NAD+ -> betaine + 2 H+ + NADH in the mitochondria. p-cumic alcohol:NAD+ oxidoreductase (EC 1.2.1.8), encoded by ALDH7A1. Rhea 15305; KEGG R02565; MetaNetX MNXR96237.
- ATP + homoserine -> ADP + H+ + O-phospho-L-homoserine in the cytosol. ATP:L-homoserine O-phosphotransferase (EC 2.7.1.39), no gene assigned. Rhea 13985; KEGG R01771; MetaNetX MNXR100737.
- H2O + O-phospho-L-homoserine -> Pi + threonine in the cytosol. O-phospho-L-homoserine phosphate-lyase (adding water (EC 4.2.3.1), encoded by THNSL1. Rhea 10840; KEGG R01466; MetaNetX MNXR104846.
- threonine -> acetaldehyde + glycine in the cytosol. L-threonine acetaldehyde-lyase (glycine-forming), no gene assigned. Rhea 19625; KEGG R00751; MetaNetX MNXR104833.
- threonine -> 2-oxobutyrate + H+ + NH3 in the cytosol. L-threonine ammonia-lyase (2-oxobutanoate-forming) (EC 4.3.1.19), encoded by SDS or SDSL. Rhea 22108; KEGG R00996; MetaNetX MNXR104714.
- 2-oxobutyrate + CoA + NAD+ -> CO2 + NADH + propanoyl-CoA in the cytosol. MAR08442 (EC 1.2.7.2), no gene assigned. MetaNetX MNXR102133.
- 6 ATP + 6 glutamate + THF -> 6 ADP + 6 H+ + 6 Pi + THF-hexaglutamate in the cytosol. Tetrahydrofolate:L-glutamate gamma-ligase (ADP-forming) (EC 6.3.2.17), encoded by FPGS. PMID 16859665, 2645826, 2695555, 7027025, 7142207. KEGG R00942; MetaNetX MNXR105464.
- 6 H2O + THF-hexaglutamate -> 6 glutamate + THF in the cytosol. tetrahydropteroyl-poly-gamma-glutamate gamma-glutamylhydrolase (EC 3.4.19.9), encoded by GGH. PMID 12909365, 16859665, 17171578. Rhea 56784; KEGG R04242; MetaNetX MNXR105465.
- glyoxalate + H+ + NADPH <-> glycolate + NADP+ in the cytosol. glycolate:NADP+ oxidoreductase (EC 1.1.1.79, 1.1.1.81), encoded by GRHPR. Rhea 10992; KEGG R00465; MetaNetX MNXR100332.
- glycolate + O2 -> glyoxalate + H2O2 in the cytosol. glycolate:oxygen 2-oxidoreductase (EC 1.1.3.15), encoded by HAO1 or HAO2. Rhea 25311; KEGG R00475; MetaNetX MNXR100338.

Genes: GLYCTK, GLYAT, GLYATL2, GLYATL1, ACADS, ACADSB, IVD, NAGS, PHGDH, UBAC2, PSAT1, VPS29, PSPH, SHMT1, GCAT, SARDH, PIPOX, AOC3, GRHPR, SDS, SDSL, SRR, GNMT, ALAS1, ALAS2, CPNE7, AGXT, ACY1, HYI, GATM, CKM, CKMT2, CKB, CKMT1A, CKMT1B, CHDH, ALDH7A1, BHMT2, BHMT, PDPR, DMGDH, AGXT2, DAO, SHMT2, GGT5, GGT1, GGTLC2, GGT7, GGT6, GGTLC3, FPGS, GGH, DLD, HAO1, HAO2, GCSH, GLDC, AMT, THNSL1